One subsystem of 45067.5 (emmamglass/PATHGENN), a genome-scale metabolic model of Legionella lansingensis: 73 reactions and 77 genes.
The model file names no subsystems; reactions are grouped by the subsystem or pathway that their identifiers have in BiGG, VMH, KEGG or MetaCyc, so a group may be only a fragment of its pathway.
Gene identifiers with a prefix, such as rpa:RPA0753, appear to be sequence matches in KEGG and can belong to other species.

1. Sulfate Adenylyltransferase, EC 2.7.7.4
   APS + PPi → ATP + Sulfate  (cytosol)
   Genes: rpa:RPA0753 or brk:CWS35_01960 or arac:E0W69_020030 or gao:A2G06_08380 or nde:NIDE0411 or acry:AC20117_02190

2. Adenylylsulfate Kinase, EC 2.7.1.25
   ATP + APS ⇌ 3-phosphoadenylylsulfate + ADP + H+  (cytosol)
   Genes: rpa:RPA0753 or brk:CWS35_01960 or nde:NIDE0411

3. Hypoxanthine Phosphoribosyltransferase, EC 2.4.2.8
   HYXN + PRPP → IMP + PPi + H+  (cytosol)
   Genes: llg:44548918_01767 or llg:44548918_01484

4. IMP dehydrogenase, EC 1.1.1.205
   H2O + NAD + IMP ⇌ NADH + H+ + XMP  (cytosol)
   Genes: mka:MK1600 or cspf:CSF_0382 or llg:44548918_02591 or llg:44548918_01275 or ttz:FHG85_03865 or acii:C4901_10770

5. Xanthosine 5'-Phosphate Phosphohydrolase, EC 3.1.3.5
   H2O + XMP → Xanthosine + Phosphate  (cytosol)
   Genes: pcay:FRD00_28655 or mdv:C5Q96_06450 or llg:44548918_00989 or bana:BARAN1_0251

6. Gmp Synthetase, EC 6.3.4.1, 6.3.5.2
   ATP + NH3 + XMP → PPi + AMP + 3 H+ + GMP  (cytosol)
   Genes: ftu:FTT_0909 or llg:44548918_01276

7. 5'-AMP nucleotidase, EC 3.1.3.5
   H2O + GMP ⇌ Guanosine + Phosphate  (cytosol)
   Genes: pcay:FRD00_28655 or mdv:C5Q96_06450 or llg:44548918_00989 or bana:BARAN1_0251

8. Guanylate Kinase, EC 2.7.4.8
   ATP + H+ + GMP ⇌ ADP + GDP  (cytosol)
   Genes: llg:44548918_00583

9. GMP synthase, EC 6.3.5.2
   H2O + ATP + L-Glutamine + XMP → PPi + AMP + L-Glutamate + 3 H+ + GMP  (cytosol)
   Genes: ftu:FTT_0909 or llg:44548918_01276

10. 5'-AMP nucleotidase, EC 3.1.3.5, 3.1.3.99
   H2O + IMP ⇌ Inosine + Phosphate  (cytosol)
   Genes: pcay:FRD00_28655 or mdv:C5Q96_06450 or llg:44548918_00989 or bana:BARAN1_0251

11. Adenosine Deaminase, EC 3.5.4.4
   H2O + H+ + Adenosine ⇌ NH3 + Inosine  (cytosol)
   Genes: llg:44548918_02253 or llg:44548918_00474

12. ADENYLOSUCCINATE-SYNTHASE-RXN, EC 6.3.4.4
   GTP + L-Aspartate + IMP → Phosphate + GDP + 2 H+ + Adenylosuccinate  (cytosol)
   Genes: llg:44548918_00472

13. 6-N-(1,2-dicarboxyethyl)AMP AMP-lyase, EC 4.3.2.2
   Adenylosuccinate ⇌ AMP + Fumarate  (cytosol)
   Genes: llg:44548918_01718

14. 6-N-(1,2-Dicarboxyethyl)Amp Amp-Lyase, EC 4.3.2.2
   SAICAR ⇌ Fumarate + AICAR  (cytosol)
   Genes: llg:44548918_01718

15. 10-Formyltetrahydrofolate:5'-phosphoribosyl-5-amino-4-, EC 2.1.2.3
   10-Formyltetrahydrofolate + AICAR ⇌ FAICAR + Tetrahydrofolate  (cytosol)
   Genes: llg:44548918_00437

16. Phosphoribosylglycinamide Formyltransferase, EC 2.1.2.2
   10-Formyltetrahydrofolate + GAR ⇌ H+ + Tetrahydrofolate + N-Formyl-GAR  (cytosol)
   Genes: llg:44548918_00566

17. Phosphoribosylformylglycinamidine Synthase, EC 6.3.5.3
   N-Formyl-GAR + H2O + ATP + L-Glutamine → ADP + Phosphate + L-Glutamate + H+ + 5'-Phosphoribosylformylglycinamidine  (cytosol)
   Genes: hco:LOKO_01542 or tnr:Thena_1233

18. Phosphoribosylformylglycinamidine Cyclo-Ligase, EC 6.3.3.1
   5'-Phosphoribosylformylglycinamidine + ATP ⇌ AIR + ADP + Phosphate + H+  (cytosol)
   Genes: llg:44548918_00571 or kbs:EPA93_31380

19. IMP 1,2-hydrolase (decyclizing), EC 2.1.2.3, 3.5.4.10
   FAICAR → H2O + IMP  (cytosol)
   Genes: llg:44548918_00437

20. Diphosphate 5-Phospho-Alpha-D-Ribosyltransferase, EC 2.4.2.22, 2.4.2.7, 2.4.2.8
   Guanine + PRPP → GMP + PPi + H+  (cytosol)
   Genes: llg:44548918_01767 or syf:Synpcc7942_2454 or llg:44548918_01484

21. Xmp:Pyrophosphate Phosphoribosyltransferase, EC 2.4.2.22, 2.4.2.8
   XAN + PRPP → XMP + PPi + H+  (cytosol)
   Genes: llg:44548918_01767 or llg:44548918_01484

22. Adenylate Cyclase, Nucleus, EC 4.6.1.1
   ATP → cAMP + PPi + H+  (cytosol)
   Genes: ter:Tery_3412 or oxy:HCG48_24790 or mlg:CWB41_11695 or arp:NIES39_E02730 or mmic:RN08_1798 or tmc:LMI_0371 or sulr:B649_05835 or lfs:HFV01_24045

23. Adenosine 3',5'-Phosphate 5'-Nucleotidohydrolase, Nucleus, EC 3.1.4.17, 3.1.4.53
   H2O + cAMP → AMP + H+  (cytosol)
   Genes: llg:44548918_00972

24. Guanylate Cyclase, Nucleus, EC 4.6.1.1, 4.6.1.2
   GTP → cGMP + PPi + H+  (cytosol)
   Genes: ter:Tery_3412 or oxy:HCG48_24790 or mlg:CWB41_11695 or arp:NIES39_E02730 or mmic:RN08_1798 or tmc:LMI_0371 or sulr:B649_05835 or lfs:HFV01_24045

25. 3.6.4.9-RXN, EC 3.6.1.15, 3.6.1.3, 3.6.1.5
   H2O + ATP → ADP + Phosphate + H+  (cytosol)
   Genes: llg:44548918_00549 or saci:Sinac_7086 or dja:HY57_07955 or coh:EAV92_14570 or llg:44548918_00349 or llg:44548918_00432 or lpo:LPO_1060

26. Phosphoribosylaminoimidazole-Succinocarboxamide Synthetase, EC 6.3.2.6
   5'-Phosphoribosyl-4-carboxy-5-aminoimidazole + ATP + L-Aspartate → SAICAR + ADP + Phosphate + 2 H+  (cytosol)
   Genes: llg:44548918_00569

27. 5'-Nucleotidase, EC 3.1.3.5
   H2O + AMP → Phosphate + Adenosine  (cytosol)
   Genes: pcay:FRD00_28655 or mdv:C5Q96_06450 or llg:44548918_00989 or bana:BARAN1_0251

28. 2'-Deoxyadenosine 5'-monophosphate phosphohydrolase, EC 3.1.3.5
   dAMP + H2O → Deoxyadenosine + Phosphate  (cytosol)
   Genes: pcay:FRD00_28655 or mdv:C5Q96_06450 or llg:44548918_00989 or bana:BARAN1_0251

29. Deoxyadenosine Aminohydrolase, EC 3.5.4.4
   H2O + H+ + Deoxyadenosine ⇌ Deoxyinosine + NH3  (cytosol)
   Genes: llg:44548918_02253 or llg:44548918_00474

30. (S)(+)-Allantoin racemase, EC 5.1.99.3
   Allantoin ⇌ (R)-Allantoin  (cytosol)
   Genes: llg:44548918_02544

31. Glutamine Ribosylpyrophosphate 5-Phosphate Amidotransferase, EC 2.4.2.14
   H2O + L-Glutamine + PRPP → 5-Phosphoribosylamine + PPi + L-Glutamate + H+  (cytosol)
   Genes: llg:44548918_00568

32. Phosphoribosylglycinamide Synthetase, EC 6.3.4.13
   ATP + Glycine + 5-Phosphoribosylamine → ADP + Phosphate + H+ + GAR  (cytosol)
   Genes: llg:44548918_00567

33. ATP:ADP phosphatransferase
   →
   Genes: llg:44548918_01525 Closed in the default model.

34. Gdp Phosphotransferase, EC 2.7.4.6
   ATP + GDP ⇌ ADP + GTP  (cytosol)
   Genes: llg:44548918_01525

35. Atp:Didp Phosphotransferase, EC 2.7.4.6
   dIDP + ATP ⇌ dITP + ADP  (cytosol)
   Genes: llg:44548918_01525

36. 2'-Deoxyinosine-5'-triphosphate pyrophosphohydrolase, EC 3.6.1.-, 3.6.1.19
   H2O + dITP → dIMP + PPi + 2 H+  (cytosol)
   Genes: llg:44548918_00394 or cst:CLOST_0588

37. Urate,Nadh:Oxygen Oxidoreductase (5-Hydroxyisourate Forming), EC 1.14.13.113
   Urate + NADH + O2 + H+ → 5-Hydroxyisourate + H2O + NAD  (cytosol)
   Genes: kgy:EHF36_08190 or gmr:GmarT_00540

38. 2'-Deoxyguanosine 5'-diphosphate:oxidized-thioredoxin, EC 1.17.4.1
   GDP + trdrd ⇌ H2O + dGDP + trdox  (cytosol)
   Genes: llg:44548918_00772 or llg:44548918_00773

39. Dgdp Phosphotransferase, EC 2.7.4.6
   dGDP + ATP ⇌ dGTP + ADP  (cytosol)
   Genes: llg:44548918_01525

40. dGTP triphosphohydrolase, EC 3.1.5.1
   H2O + dGTP ⇌ Triphosphate + Deoxyguanosine + H+  (cytosol)
   Genes: llg:44548918_01922

41. dATP:pyruvate O2-phosphotransferase, EC 2.7.1.40
   Phosphoenolpyruvate + H+ + dGDP ⇌ Pyruvate + dGTP  (cytosol)
   Genes: llg:44548918_00149

42. GTP:pyruvate 2-O-phosphotransferase, EC 2.7.1.40
   GDP + Phosphoenolpyruvate + H+ ⇌ Pyruvate + GTP  (cytosol)
   Genes: llg:44548918_00149

43. dATP:pyruvate 2-O-phosphotransferase, EC 2.7.1.40
   Phosphoenolpyruvate + H+ + dADP ⇌ Pyruvate + dATP  (cytosol)
   Genes: llg:44548918_00149

44. Dadp Phosphotransferase, EC 2.7.4.6
   dADP + ATP ⇌ dATP + ADP  (cytosol)
   Genes: llg:44548918_01525

45. 2'-Deoxyguanosine 5'-triphosphate diphosphohydrolase, EC 3.6.1.-, 3.6.1.19
   H2O + dGTP → PPi + 2 H+ + dGMP  (cytosol)
   Genes: llg:44548918_00394 or cst:CLOST_0588

46. 2'-Deoxyguanosine 5'-monophosphate phosphohydrolase, EC 3.1.3.5
   dGMP + H2O → Deoxyguanosine + Phosphate  (cytosol)
   Genes: pcay:FRD00_28655 or mdv:C5Q96_06450 or llg:44548918_00989 or bana:BARAN1_0251

47. Dgmp Phosphotransferase, EC 2.7.4.12, 2.7.4.8
   ATP + H+ + dGMP ⇌ ADP + dGDP  (cytosol)
   Genes: llg:44548918_00583

48. 2'-Deoxyadenosine 5'-diphosphate:oxidized-thioredoxin, EC 1.17.4.1
   ADP + trdrd ⇌ H2O + dADP + trdox  (cytosol)
   Genes: llg:44548918_00772 or llg:44548918_00773

49. Atp:Damp Phosphotransferase, EC 2.7.4.11, 2.7.4.3
   ATP + H+ + dAMP ⇌ ADP + dADP  (cytosol)
   Genes: llg:44548918_01038

50. GTP diphosphohydrolase (diphosphate-forming), EC 3.6.1.19, 3.6.1.8
   H2O + GTP → PPi + 2 H+ + GMP  (cytosol)
   Genes: dja:HY57_07955 or llg:44548918_00394 or cst:CLOST_0588

51. ATP Pyrophosphatase, EC 3.6.1.8
   H2O + ATP → PPi + AMP + 2 H+  (cytosol)
   Genes: dja:HY57_07955

52. Allantoinase, EC 3.5.2.5
   (S)-(+)-allantoin + H2O → Allantoate + H+  (cytosol)
   Genes: cfh:C1707_20520 or lpp:lpp1607

53. Xanthosine:Orthophosphate Ribosyltransferase, EC 2.4.2.-, 2.4.2.1
   Ribose 1-phosphate + XAN → Phosphate + Xanthosine  (cytosol)
   Genes: llg:44548918_01070

54. APS:ATP adenylyltransferase, EC 2.7.7.53
   ATP + APS → Sulfate + H+ + AppppA  (cytosol)
   Genes: sua:Saut_0949 or pyn:PNA2_1521

55. Bis(5'-Nucleosyl)-Tetraphosphatase (Symmetrical), EC 3.6.1.41
   AppppA + H2O ⇌ 2 ADP  (cytosol)
   Genes: llg:44548918_02653

56. ADP:ATP adenylyltransferase, EC 2.7.7.53
   ATP + ADP → Phosphate + H+ + AppppA  (cytosol)
   Genes: sua:Saut_0949 or pyn:PNA2_1521

57. Adp-Ribose Pyrophosphatase, EC 3.6.1.-, 3.6.1.13, 3.6.1.21
   ADPribose + H2O → AMP + 2 H+ + ribose-5-phosphate  (cytosol)
   Genes: ttc:FOKN1_0846 or llg:44548918_00029 or llg:44548918_00425

58. XTP pyrophosphohydrolase, EC 3.6.1.-, 3.6.1.19, 3.6.1.66
   XTP + H2O → PPi + 2 H+ + XMP  (cytosol)
   Genes: llg:44548918_00394 or cst:CLOST_0588

59. 5-carboxyamino-1-(5-phospho-D-ribosyl)imidazole carboxymutase, EC 5.4.99.18
   5'-Phosphoribosyl-4-carboxy-5-aminoimidazole → 5-phosphoribosyl-5-carboxyaminoimidazole + H+  (cytosol)
   Genes: llg:44548918_00565

60. Gtp Diphosphokinase, EC 2.7.6.5
   ATP + GTP ⇌ AMP + 2 H+ + Guanosine 5'-triphosphate,3'-diphosphate  (cytosol)
   Genes: llg:44548918_01470 or llg:44548918_00585

61. Guanosine-5'-Triphosphate,3'-Diphosphate Pyrophosphatase, EC 3.6.1.11, 3.6.1.40
   Guanosine 5'-triphosphate,3'-diphosphate + H2O → Guanosine 3',5'-bis(diphosphate) + Phosphate + H+  (cytosol)
   Genes: tid:Thein_0147 or tav:G4V39_10830

62. Guanosine-3',5'-bis(diphosphate) 3'-pyrophosphohydrolase, EC 3.1.7.2
   H2O + Guanosine 3',5'-bis(diphosphate) → PPi + GDP  (cytosol)
   Genes: llg:44548918_00585

63. ADP phosphohydrolase, EC 3.6.1.5
   H2O + ADP → Phosphate + AMP + 2 H+  (cytosol)
   Genes: lpo:LPO_1060

64. 3.6.5.1-RXN, EC 3.6.1.15, 3.6.1.5
   H2O + GTP → Phosphate + GDP + H+  (cytosol)
   Genes: lpo:LPO_1060

65. Nucleoside-Diphosphatase (Gdp), Golgi, EC 3.6.1.42, 3.6.1.5, 3.6.1.6
   H2O + GDP → Phosphate + 2 H+ + GMP  (cytosol)
   Genes: lpo:LPO_1060

66. Adenylokinase, EC 2.7.4.3
   ATP + AMP + H+ ⇌ 2 ADP  (cytosol)
   Genes: llg:44548918_01038

67. 1-(5'-Phosphoribosyl)-5-Amino-4-Imidazolecarboxamide:Pyrophosphate Phosphoribosyltransferase, EC 2.4.2.7
   5-Amino-4-imidazolecarboxyamide + PRPP → AICAR + PPi + H+  (cytosol)
   Genes: syf:Synpcc7942_2454

68. Amp Phosphoribohydrolase, EC 3.2.2.4
   H2O + AMP ⇌ alpha-D-Ribose 5-phosphate + Adenine  (cytosol)
   Genes: mej:Q7A_599

69. ADENPRIBOSYLTRAN-RXN, EC 2.4.2.7, 2.4.2.8
   Adenine + PRPP → AMP + PPi + H+  (cytosol)
   Genes: llg:44548918_01767 or syf:Synpcc7942_2454 or llg:44548918_01484

70. ATP:IDP phosphotransferase, EC 2.7.4.6
   ATP + IDP ⇌ ADP + ITP  (cytosol)
   Genes: llg:44548918_01525

71. Inosine 5'-triphosphate pyrophosphohydrolase, EC 3.6.1.-, 3.6.1.19, 3.6.1.8
   H2O + ITP → PPi + 2 H+ + IMP  (cytosol)
   Genes: dja:HY57_07955 or llg:44548918_00394 or cst:CLOST_0588

72. Itp Phosphohydrolase, EC 3.6.1.-, 3.6.1.15, 3.6.1.5
   H2O + ITP → Phosphate + H+ + IDP  (cytosol)
   Genes: lpo:LPO_1060

73. Idp Phosphohydrolase, EC 3.6.1.5, 3.6.1.6, 3.6.1.64
   H2O + IDP → Phosphate + 2 H+ + IMP  (cytosol)
   Genes: lpo:LPO_1060

Genes: rpa:RPA0753, brk:CWS35_01960, arac:E0W69_020030, gao:A2G06_08380, nde:NIDE0411, acry:AC20117_02190, llg:44548918_01767, llg:44548918_01484, syf:Synpcc7942_2454, ter:Tery_3412, oxy:HCG48_24790, mlg:CWB41_11695, arp:NIES39_E02730, mmic:RN08_1798, tmc:LMI_0371, sulr:B649_05835, lfs:HFV01_24045, llg:44548918_00549, saci:Sinac_7086, dja:HY57_07955, coh:EAV92_14570, llg:44548918_00349, llg:44548918_00432, lpo:LPO_1060, mka:MK1600, cspf:CSF_0382, llg:44548918_02591, llg:44548918_01275, ttz:FHG85_03865, acii:C4901_10770, llg:44548918_00569, pcay:FRD00_28655, mdv:C5Q96_06450, llg:44548918_00989, bana:BARAN1_0251, llg:44548918_02544, llg:44548918_00568, llg:44548918_01525, llg:44548918_02653, kgy:EHF36_08190, gmr:GmarT_00540, llg:44548918_00772, llg:44548918_00773, llg:44548918_00394, cst:CLOST_0588, cfh:C1707_20520, lpp:lpp1607, llg:44548918_01922, llg:44548918_01070, llg:44548918_00149, tid:Thein_0147, tav:G4V39_10830, sua:Saut_0949, pyn:PNA2_1521, ttc:FOKN1_0846, llg:44548918_00029, llg:44548918_00425, llg:44548918_01718, llg:44548918_00571, kbs:EPA93_31380, llg:44548918_00565, llg:44548918_01470, llg:44548918_00585, hco:LOKO_01542, tnr:Thena_1233, llg:44548918_00583, llg:44548918_00566, llg:44548918_01038, llg:44548918_02253, llg:44548918_00474, ftu:FTT_0909, llg:44548918_01276, llg:44548918_00472, llg:44548918_00567, llg:44548918_00437, mej:Q7A_599, llg:44548918_00972

Subsystem: Purine metabolism